Exchange and demand reactions in Sulfurovum lithotrophicum
Subsystem of KBase model GCF_000987835.1, a genome-scale metabolic model of Sulfurovum lithotrophicum. It holds 72 reactions.

Boundary reactions, extracellular space, leaves the system: Arsenate; Gly-Gln; CO2; L-Arginine; Gly-Tyr; Gly-Phe; Glycine; Ornithine; ala-L-asp-L; Gly-Cys; ala-L-glu-L; Gly-Leu; Thiamin; Nitrate; Phenylpropanoate; Salicin; Sorbitol; Dulcose; D-Mannose; Hg2+; gly-glu-L; D-Mannitol; Sucrose; met-L-ala-L; Maltose; 2-Oxoglutarate; Nitrite; Ala-His; Ursin; Gly-Met; Cys-Gly; Spermidine; ala-L-Thr-L; 4-Hydroxy-benzylalcohol; L-Malate; Ala-Gln; Cd2+; Arsenite; Cbl; L-alanylglycine; Ala-Leu; chromate; gly-pro-L; gly-asn-L; GLUM; PPi; Putrescine; Pb; N-Acetyl-D-glucosamine; gly-asp-L; TRHL; D-Fructose.
Boundary reactions, extracellular space, both ways: Fe2+; Co2+; Zn2+; Mg; Mn2+; Cl-; fe3; D-Glucose; NH3; Na+; Phosphate; Ca2+; K+; O2; H+; H2O; Cu2+; Sulfate.
Boundary reactions, cytosol, leaves the system: S-Adenosyl-4-methylthio-2-oxobutanoate; Biomass.